Lactobacillus salivarius strain JCM 1044 (Tjmoutinho/Lactobacillus), a genome-scale metabolic model of Ligilactobacillus salivarius: subsystems with one or two reactions
The model file names no subsystems; reactions are grouped by the subsystem or pathway that their identifiers have in BiGG, VMH, KEGG or MetaCyc, so a group may be only a fragment of its pathway.

Sphingolipid metabolism
- H2O + LacCer <=> Galactose + Glucocerebroside in the cytosol. beta-D-Galactosyl-1,4-beta-D-glucosylceramide galactohydrolase (EC 3.2.1.23), encoded by 1624__SBML_DOT5SBML_DOT__peg_._1535.
- H2O + LacCer <=> beta D-Galactose + Glucocerebroside in the cytosol. beta-D-Galactosyl-1,4-beta-D-glucosylceramide galactohydrolase (EC 3.2.1.23), encoded by 1624__SBML_DOT5SBML_DOT__peg_._1535.

Benzoate degradation
- NADP + (S)-3-Hydroxybutyryl-CoA <=> NADPH + H+ + Acetoacetyl-CoA in the cytosol. (S)-3-Hydroxybutanoyl-CoA:NADP+ oxidoreductase (EC 1.1.1.157), encoded by 1624__SBML_DOT5SBML_DOT__peg_._1367 or 1624__SBML_DOT5SBML_DOT__peg_._1367.
- H+ + 4-Carboxymuconolactone => CO2 + 3-oxoadipate-enol-lactone in the cytosol. 4-Carboxymuconolactone carboxy-lyase (EC 4.1.1.44), encoded by 1624__SBML_DOT5SBML_DOT__peg_._1359.

Limonene and pinene degradation
- H2O + NAD + trans-2-Methyl-5-isopropylhexa-2,5-dienal <=> NADH + 2 H+ + trans-2-Methyl-5-isopropylhexa-2,5-dienoic acid in the cytosol. trans-2-Methyl-5-isopropylhexa-2,5-dienal dehydrogenase (EC 1.2.1.-), encoded by 1624__SBML_DOT5SBML_DOT__peg_._1470.
- H2O + NAD + cis-2-Methyl-5-isopropylhexa-2,5-dienal <=> NADH + 2 H+ + cis-2-Methyl-5-isopropylhexa-2,5-dienoic acid in the cytosol. cis-2-Methyl-5-isopropylhexa-2,5-dienal dehydrogenase (EC 1.2.1.-), encoded by 1624__SBML_DOT5SBML_DOT__peg_._1470.

S-adenosyl-L-methionine cycle I
- S-Ribosylhomocysteine => Homocysteine + 4-5-dihydroxy-2-3-pentanedione in the cytosol. S-ribosylhomocysteine lyase (EC 4.4.1.21), encoded by 1624__SBML_DOT5SBML_DOT__peg_._522.

glycerol-3-phosphate to cytochrome bo oxidase electron transfer
- Glycerol-3-phosphate + Ubiquinone-8 => Glycerone-phosphate + Ubiquinol-8 in the cytosol. sn-glycerol 3-phosphate:ubiquinone-8 oxidoreductase (EC 1.1.5.3, 1.1.99.5), encoded by 1624__SBML_DOT5SBML_DOT__peg_._1341.
- Glycerol-3-phosphate + 2-Demethylmenaquinone 8 => Glycerone-phosphate + 2-Demethylmenaquinol 8 in the cytosol. anaerobic glycerol-3-phosphate dehydrogenase (EC 1.1.5.3, 1.1.99.5), encoded by 1624__SBML_DOT5SBML_DOT__peg_._1341.

(aminomethyl)phosphonate degradation
- H2O + PPi => 2 Phosphate + H+ in the cytosol. diphosphate phosphohydrolase (EC 3.6.1.1), encoded by 1624__SBML_DOT5SBML_DOT__peg_._181.

beta-Alanine metabolism
- H2O + N-Acetyl-beta-alanine <=> Acetate + beta-Alanine in the cytosol. N-Acetyl-beta-alanine amidohydrolase (EC 3.5.1.21), encoded by 1624__SBML_DOT5SBML_DOT__peg_._779.
- beta-Alanyl-CoA <=> NH3 + Acrylyl-CoA in the cytosol. beta-alanyl-CoA ammonia-lyase (acryloyl-CoA-forming) (EC 4.3.1.6), encoded by 1624__SBML_DOT5SBML_DOT__peg_._1465.

Phosphonate and phosphinate metabolism
- CTP + Ciliatine <=> PPi + H+ + CMPciliatine in the cytosol. CTP:ethanolamine-phosphate cytidylyltransferase (EC 2.7.7.14), encoded by 1624__SBML_DOT5SBML_DOT__peg_._1616.

Ascorbate and aldarate metabolism
- D-Mucic acid => H2O + 5-Dehydro-4-deoxy-D-glucarate in the cytosol. galactarate hydro-lyase (5-dehydro-4-deoxy-D-glucarate-forming) (EC 4.2.1.42), encoded by 1624__SBML_DOT5SBML_DOT__peg_._885.
- Phosphate + H+ + GDP-L-galactose <=> GDP + L-Galactose 1-phosphate in the cytosol. rxn07493 (EC 2.7.7.-, 2.7.7.69), encoded by 1624__SBML_DOT5SBML_DOT__peg_._118.

2-deoxy-D-glucose 6-phosphate degradation
- NAD + 2-Deoxy-D-gluconate <=> NADH + H+ + 3-Dehydro-2-deoxy-D-gluconate in the cytosol. 2-deoxy-D-gluconate 3-dehydrogenase (EC 1.1.1.125), encoded by 1624__SBML_DOT5SBML_DOT__peg_._1169.

Inositol phosphate metabolism
- H2O + Inositol 1-phosphate => Phosphate + L-Inositol in the cytosol. 1D-myo-Inositol 1-phosphate phosphohydrolase (EC 3.1.3.25), encoded by 1624__SBML_DOT5SBML_DOT__peg_._1763.
- H2O + Inositol 4-phosphate => Phosphate + L-Inositol in the cytosol. 1D-myo-Inositol 4-phosphate phosphohydrolase (EC 3.1.3.25), encoded by 1624__SBML_DOT5SBML_DOT__peg_._1763.

pyruvate fermentation to opines
- H2O + NAD + beta-Alanopine <=> NADH + Pyruvate + H+ + beta-Alanine in the cytosol. N-(D-1-carboxyethyl)-beta-alanine:NAD+ oxidoreductase (beta-alanine-forming) (EC 1.5.1.26), encoded by 1624__SBML_DOT5SBML_DOT__peg_._121.

L-proline biosynthesis II (from arginine)
- H2O + 2 H+ + Citrulline <=> CO2 + NH3 + Ornithine in the cytosol. L-Citrulline N5-carbamoyldihydrolase (EC 3.5.1.20), encoded by 1624__SBML_DOT5SBML_DOT__peg_._1177 or 1624__SBML_DOT5SBML_DOT__peg_._1178 or 1624__SBML_DOT5SBML_DOT__peg_._1633.

poly(ribitol phosphate) wall teichoic acid biosynthesis I (B. subtilis)
- UDP-N-acetyl-D-mannosamine + Undecaprenyl diphospho N-acetyl-glucosamine <=> UDP + N-Acetyl-beta-D-mannosaminyl-1,4-N-acetyl-D- glucosaminyldiphosphoundecaprenol in the cytosol. UDP-N-acetyl-D-mannosamine:N-acetyl-beta-D-glucosaminyldiphosphoundecaprenol beta-1,4-N-acetylmannosaminyltransferase (EC 2.4.1.187), encoded by 1624__SBML_DOT5SBML_DOT__peg_._593.

fructan biosynthesis
- 2 Sucrose <=> D-Glucose + 1F-beta-D-Fructosylsucrose in the cytosol. sucrose:sucrose 1'-beta-D-fructosyltransferase (EC 2.4.1.99), encoded by 1624__SBML_DOT5SBML_DOT__peg_._592.

glycerol degradation I
- Glycerol [cytosol] <=> Glycerol [extracellular]. glycerol transport in/out via diffusion reversible, encoded by 1624__SBML_DOT5SBML_DOT__peg_._1342 or 1624__SBML_DOT5SBML_DOT__peg_._1580 or 1624__SBML_DOT5SBML_DOT__peg_._946.

citrate lyase activation
- ATP + Dephospho-CoA <=> Adenine + 2'-(5''-triphosphoribosyl)-3'-dephospho-CoA in the cytosol. ATP:3'-dephospho-CoA 5-triphosphoribosyltransferase (EC 2.4.2.52, 2.7.8.25), encoded by 1624__SBML_DOT5SBML_DOT__peg_._1703.

Butirosin and neomycin biosynthesis
- NADH + FMN + 2 H+ => NAD + FMNH2 in the cytosol. FMNH2:NAD+ oxidoreductase (EC 1.5.1.-, 1.5.1.29, 1.5.1.39), encoded by 1624__SBML_DOT5SBML_DOT__peg_._813.

Clavulanic acid biosynthesis
- L-Arginine + Glyceraldehyde3-phosphate <=> Phosphate + H+ + L-N2-(2-Carboxyethyl)arginine in the cytosol. rxn03762 (EC 2.5.1.66), encoded by 1624__SBML_DOT5SBML_DOT__peg_._1504 or 1624__SBML_DOT5SBML_DOT__peg_._1713.

Riboflavin metabolism
- ATP + Riboflavin <=> ADP + FMN + H+ in the cytosol. ATP:riboflavin 5'-phosphotransferase (EC 2.7.1.26), encoded by 1624__SBML_DOT5SBML_DOT__peg_._1687 and 1624__SBML_DOT5SBML_DOT__peg_._1687.
- ATP + FMN => PPi + FAD in the cytosol. ATP:FMN adenylyltransferase (EC 2.7.7.2), encoded by 1624__SBML_DOT5SBML_DOT__peg_._1687 and 1624__SBML_DOT5SBML_DOT__peg_._1687.

Carbon fixation in photosynthetic organisms
- Sedoheptulose 1,7-bisphosphate <=> Glycerone-phosphate + D-Erythrose4-phosphate in the cytosol. Sedoheptulose 1,7-bisphosphate D-glyceraldehyde-3-phosphate-lyase (EC 4.1.2.-, 4.1.2.13), encoded by 1624__SBML_DOT5SBML_DOT__peg_._1073.
- Phosphate + D-fructose-6-phosphate => H2O + Acetylphosphate + D-Erythrose4-phosphate in the cytosol. D-fructose-6-phosphate D-erythrose-4-phosphate-lyase (adding phosphate; acetyl-phosphate-forming) (EC 4.1.2.22), encoded by 1624__SBML_DOT5SBML_DOT__peg_._819.

Aminobenzoate degradation
- H2O + Benzamide => NH3 + Benzoate in the cytosol. Acylamide aminohydrolase (EC 3.5.1.4), encoded by 1624__SBML_DOT5SBML_DOT__peg_._1244.
- H2O + 4-Nitrophenyl phosphate => Phosphate + PNP in the cytosol. 4-Nitrophenyl phosphate phosphohydrolase (EC 3.1.3.1, 3.1.3.2, 3.1.3.41), encoded by 1624__SBML_DOT5SBML_DOT__peg_._653.

acetyl-CoA fermentation to butanoate II
- NADP + 3-Hydroxybutanoyl-CoA <=> NADPH + 2 H+ + Acetoacetyl-CoA in the cytosol. (S)-3-Hydroxybutanoyl-CoA:NADP+ oxidoreductase (EC 1.1.1.157, 1.1.1.36), encoded by 1624__SBML_DOT5SBML_DOT__peg_._1367.

Synthesis and degradation of ketone bodies
- H2O + Acetyl-CoA + Acetoacetyl-CoA => CoA + H+ + HMG-CoA in the cytosol. acetyl-CoA:acetoacetyl-CoA C-acetyltransferase (thioester-hydrolysing, carboxymethyl-forming) (EC 2.3.3.10, 4.1.3.5), encoded by 1624__SBML_DOT5SBML_DOT__peg_._1638.

Ether lipid metabolism
- CMP + 2 H+ + Plasmenylethanolamine <=> CDPethanolamine + 1-Alkenyl-2-acylglycerol in the cytosol. rxn07261 (EC 2.7.8.1), encoded by 1624__SBML_DOT5SBML_DOT__peg_._396.
- CDPethanolamine + 1-Alkyl-2-acylglycerol <=> CMP + 2 H+ + 1-Alkyl-2-acylglycerophosphoethanolamine in the cytosol. CDPethanolamine:1-alkyl-2-acylglycerol ethanolaminephosphotransferase (EC 2.7.8.1), encoded by 1624__SBML_DOT5SBML_DOT__peg_._396.

Lipoic acid metabolism
- ATP + Lipoate <=> PPi + Lipoyl-AMP in the cytosol. ATP:lipoate adenylyltransferase (EC 2.7.7.63), encoded by 1624__SBML_DOT5SBML_DOT__peg_._1381.

succinoglycan biosynthesis
- UDP-galactose + Undecaprenylphosphate <=> UMP + alpha-D-Galactosyl-diphosphoundecaprenol in the cytosol. UDP galactose:undecaprenyl-phosphate galactose phosphotransferase (EC 2.7.8.6), encoded by 1624__SBML_DOT5SBML_DOT__peg_._866.

superpathway of chorismate metabolism
- H2O + GTP => Formate + H+ + 7,8-Dihydroneopterin 3'-triphosphate in the cytosol. GTP 7,8-8,9-dihydrolase (EC 3.5.4.16), encoded by 1624__SBML_DOT5SBML_DOT__peg_._280.
- 1-4-Dihydroxy-2-naphthoate + Farnesylfarnesylgeraniol => CO2 + PPi + 2-Demethylmenaquinol 8 in the cytosol. 1,4-dihydroxy-2-naphthoate octaprenyltransferase (EC 2.5.1.74), no gene assigned.

Polycyclic aromatic hydrocarbon degradation
- H2O + NAD + 1-Hydroxy-2-naphthaldehyde <=> NADH + 2 H+ + 1-Hydroxy-2-naphthoate in the cytosol. rxn03921 (EC 1.2.1.-), encoded by 1624__SBML_DOT5SBML_DOT__peg_._1470.
- H2O + NAD + o-Formylbenzoic acid <=> NADH + 2 H+ + Phthalate in the cytosol. 2-formylbenzoate:NAD+ oxidoreductase (EC 1.2.1.78), encoded by 1624__SBML_DOT5SBML_DOT__peg_._1470.

Lysine degradation
- 2-Oxo-6-aminocaproate => H2O + H+ + delta1-Piperideine-2-carboxylate in the cytosol. 6-Amino-2-oxohexanoate cyclation, no gene assigned.
- H2O + NADP + Lysopine <=> NADPH + Pyruvate + L-Lysine + H+ in the cytosol. N2-(D-1-carboxylethyl)-L-lysine:NADP+ oxidoreductase (L-lysine-forming) (EC 1.5.1.16), encoded by 1624__SBML_DOT5SBML_DOT__peg_._595.

Chloroalkane and chloroalkene degradation
- NAD + trans-3-Chloro-2-propene-1-ol <=> NADH + H+ + 3-Chloroallyl aldehyde in the cytosol. trans-3-Chloro-2-propene-1-ol:NAD+ oxidoreductase (EC 1.1.1.1), encoded by 1624__SBML_DOT5SBML_DOT__peg_._1029 or 1624__SBML_DOT5SBML_DOT__peg_._1211.
- NAD + cis-3-Chloro-2-propene-1-ol <=> NADH + H+ + cis-3-Chloroallyl aldehyde in the cytosol. cis-3-Chloro-2-propene-1-ol:NAD+ oxidoreductase (EC 1.1.1.1), encoded by 1624__SBML_DOT5SBML_DOT__peg_._1029 or 1624__SBML_DOT5SBML_DOT__peg_._1211.

Flavone and flavonol biosynthesis
- S-Adenosyl-L-methionine + Apigenin <=> S-Adenosyl-homocysteine + H+ + Acacetin in the cytosol. S-Adenosyl-L-methionine:5,7,4'-trihydroxyflavone 4'-O-methyltransferase (EC 2.1.1.75), encoded by 1624__SBML_DOT5SBML_DOT__peg_._297.

Butanoate metabolism
- ACTN <=> (S)-Acetoin in the cytosol. (R)-Acetoin racemase (EC 5.1.2.4), encoded by 1624__SBML_DOT5SBML_DOT__peg_._1186.

rubber biosynthesis
- Isopentenyldiphosphate + Farnesyldiphosphate => PPi + H+ + trans,trans,cis-Geranylgeranyl diphosphate in the cytosol. Farnesyl diphosphate:Isopentenyl diphosphate farnesyl cistransferase (EC 2.5.1.-), encoded by 1624__SBML_DOT5SBML_DOT__peg_._1675.

Nitrogen metabolism
- H2O + NADP + Nitrite <=> NADPH + H+ + Nitrate in the cytosol. nitrite:NADP+ oxidoreductase (EC 1.7.1.2, 1.7.1.3), encoded by 1624__SBML_DOT5SBML_DOT__peg_._486.

sophoraflavanone G biosynthesis
- DMAPP + Leachianone G <=> PPi + H+ + Sophoraflavanone G in the cytosol. dimethylallyl-diphosphate:leachianone-G 2''-dimethylallyltransferase (EC 2.5.1.71), encoded by 1624__SBML_DOT5SBML_DOT__peg_._1666.

glycerol degradation V
- Phosphoenolpyruvate + Glycerone <=> Pyruvate + Glycerone-phosphate in the cytosol. Phosphoenolpyruvate:glycerone phosphotransferase (EC 2.7.1.121), encoded by 1624__SBML_DOT5SBML_DOT__peg_._947 or 1624__SBML_DOT5SBML_DOT__peg_._947 or 1624__SBML_DOT5SBML_DOT__peg_._948 or 1624__SBML_DOT5SBML_DOT__peg_._949.

heterolactic fermentation
- NAD + 6-Phospho-D-gluconate <=> NADH + CO2 + D-Ribulose5-phosphate in the cytosol. rxn11040 (EC 1.1.1.343, 1.1.1.44), encoded by 1624__SBML_DOT5SBML_DOT__peg_._1756.

ATP biosynthesis
- ADP [cytosol] + Phosphate [cytosol] + 4 H+ [extracellular] <=> H2O [cytosol] + ATP [cytosol] + 3 H+ [cytosol]. F(1)-ATPase (EC 3.6.3.14, 7.1.2.2), encoded by 1624__SBML_DOT5SBML_DOT__peg_._1707 and 1624__SBML_DOT5SBML_DOT__peg_._1708 and 1624__SBML_DOT5SBML_DOT__peg_._1709 and 1624__SBML_DOT5SBML_DOT__peg_._1710 and 1624__SBML_DOT5SBML_DOT__peg_._1711.

Citrate cycle (TCA cycle)
- L-Malate <=> H2O + Fumarate in the cytosol. (S)-malate hydro-lyase (fumarate-forming) (EC 4.2.1.2), encoded by 1624__SBML_DOT5SBML_DOT__peg_._658.

Lipopolysaccharide biosynthesis
- CTP + KDO => PPi + H+ + CMP-KDO in the cytosol. CTP:3-deoxy-D-manno-octulosonate cytidylyltransferase (EC 2.7.7.38), encoded by 1624__SBML_DOT5SBML_DOT__peg_._1676.

superpathway of methylglyoxal degradation
- D-Lactate + Ubiquinone-8 => Pyruvate + Ubiquinol-8 in the cytosol. D-lactate dehydrogenase (EC 1.1.-.-, 1.1.2.4, 1.1.5.-), encoded by 1624__SBML_DOT5SBML_DOT__peg_._1201 or 1624__SBML_DOT5SBML_DOT__peg_._1468.

aerobic respiration I (cytochrome c)
- NADH + H+ + Ubiquinone-8 => NAD + Ubiquinol-8 in the cytosol. dihydronicotinamide adenine dinucleotide-coenzyme Q reductase (EC 1.6.5.2, 1.6.5.3, 1.6.5.9), encoded by 1624__SBML_DOT5SBML_DOT__peg_._1257 or 1624__SBML_DOT5SBML_DOT__peg_._1365 or 1624__SBML_DOT5SBML_DOT__peg_._370.

lactose degradation II
- H2O + 3-Ketolactose <=> beta-D-Glucose + 3-Keto-beta-D-galactose in the cytosol. 3-Ketolactose galactohydrolase (EC 3.2.1.23), encoded by 1624__SBML_DOT5SBML_DOT__peg_._1535.

Toluene degradation
- NAD + (Hydroxymethylphenyl)succinyl-CoA <=> NADH + H+ + Benzoylsuccinyl-CoA in the cytosol. (3S)-3-Hydroxyacyl-CoA:NAD+ oxidoreductase (EC 1.1.1.35), encoded by 1624__SBML_DOT5SBML_DOT__peg_._1367.

Carotenoid biosynthesis
- Violaxanthin <=> Neoxanthin in the cytosol. violaxanthin-neoxanthin isomerase (epoxide-opening) (EC 5.3.99.9), encoded by 1624__SBML_DOT5SBML_DOT__peg_._1016 or 1624__SBML_DOT5SBML_DOT__peg_._586 or 1624__SBML_DOT5SBML_DOT__peg_._807 or 1624__SBML_DOT5SBML_DOT__peg_._821.
- 9'-cis-Neoxanthin <=> 9-cis-Violaxanthin in the cytosol. violaxanthin-neoxanthin isomerase (epoxide-opening) (EC 5.3.99.9), encoded by 1624__SBML_DOT5SBML_DOT__peg_._1016 or 1624__SBML_DOT5SBML_DOT__peg_._586 or 1624__SBML_DOT5SBML_DOT__peg_._807 or 1624__SBML_DOT5SBML_DOT__peg_._821.

Cyanoamino acid metabolism
- (Z)-Phenylacetaldehyde oxime <=> H2O + Benzyl cyanide in the cytosol. (Z)-phenylacetaldehyde-oxime hydro-lyase (EC 4.99.1.7), encoded by 1624__SBML_DOT5SBML_DOT__peg_._1517.

Metabolism of xenobiotics by cytochrome P450
- NADH + H+ + Chloral hydrate <=> H2O + NAD + Trichloroethanol in the cytosol. Trichloroethanol:NAD+ oxidoreductase (EC 1.1.1.1), encoded by 1624__SBML_DOT5SBML_DOT__peg_._1029 or 1624__SBML_DOT5SBML_DOT__peg_._1211.

Glycosphingolipid biosynthesis - ganglio series
- CMP-N-acetylneuraminate + GM3 <=> CMP + H+ + GD3 in the cytosol. CMP-N-acetylneuraminate:alpha-N-acetylneuraminyl-2,3-beta-D-galactoside alpha-2,8-N-acetylneuraminyltransferase (EC 2.4.99.8), encoded by 1624__SBML_DOT5SBML_DOT__peg_._1648.
- H2O + GM1 <=> Galactose + GM2 in the cytosol. D-Galactosyl-N-acetyl-D-galactosaminyl-(N-acetylneuraminyl)-D- galactosyl-D-glucosylceramide galactohydrolase (EC 3.2.1.23), encoded by 1624__SBML_DOT5SBML_DOT__peg_._1535.

L-methionine salvage from L-homocysteine
- Homocysteine + S-Methyl-L-methionine <=> 2 L-Methionine + H+ in the cytosol. S-methylmethionine homocysteine transmethylase (EC 2.1.1.10), encoded by 1624__SBML_DOT5SBML_DOT__peg_._1005.

L-lysine biosynthesis V
- NADPH + H+ + N2-Acetyl-L-aminoadipyl-delta-phosphate => NADP + Phosphate + N2-Acetyl-L-aminoadipate semialdehyde in the cytosol. rxn04658 (EC 1.2.1.-), encoded by 1624__SBML_DOT5SBML_DOT__peg_._1470.

Drug metabolism - other enzymes
- PRPP + 5-FU <=> PPi + 5-Fluorouridine monophosphate in the cytosol. 5-fluorouridine monophosphate:diphosphate phospho-alpha-D-ribosyl-transferase (EC 2.4.2.10), encoded by 1624__SBML_DOT5SBML_DOT__peg_._78.
- H2O + H+ + 5'-Deoxy-5-fluorocytidine <=> NH3 + Doxifluridine in the cytosol. 5'-deoxy-5-fluorocytidine aminohydrolase (EC 3.5.4.5), encoded by 1624__SBML_DOT5SBML_DOT__peg_._1645.

Styrene degradation
- H2O + Acrylamide => NH3 + Acrylate in the cytosol. AMID5 (EC 3.5.1.4), encoded by 1624__SBML_DOT5SBML_DOT__peg_._1244.

C5-Branched dibasic acid metabolism
- CO2 + 2-Oxobutyrate <=> H+ + Methyloxaloacetate in the cytosol. methyloxaloacetate carboxy-lyase (2-oxobutanoate-forming) (EC 4.1.1.3), encoded by 1624__SBML_DOT5SBML_DOT__peg_._96.

Tyrosine metabolism
- O2 + 2 p-hydroxyphenylpyruvate <=> 2 CO2 + 2 4-Hydroxyphenylacetate in the cytosol. 4-Hydroxyphenylpyruvate:oxygen oxidoreductase (decarboxylating) (EC 1.2.3.13), encoded by 1624__SBML_DOT5SBML_DOT__peg_._26 or 1624__SBML_DOT5SBML_DOT__peg_._706.
- NAD + 3,4-Dihydroxyphenylethyleneglycol <=> NADH + H+ + 3,4-Dihydroxymandelaldehyde in the cytosol. 3,4-Dihydroxyphenylethyleneglycol:NAD+ oxidoreductase (EC 1.1.1.1), encoded by 1624__SBML_DOT5SBML_DOT__peg_._1029 or 1624__SBML_DOT5SBML_DOT__peg_._1211.

sedoheptulose bisphosphate bypass
- ATP + Sedoheptulose7-phosphate <=> ADP + H+ + Sedoheptulose 1,7-bisphosphate in the cytosol. ATP:Sedoheptulose 7-phosphate 1-phosphotransferase (EC 2.7.1.11), encoded by 1624__SBML_DOT5SBML_DOT__peg_._218 or (1624__SBML_DOT5SBML_DOT__peg_._1629 or 1624__SBML_DOT5SBML_DOT__peg_._959).

Polyketide sugar unit biosynthesis
- dTDP-4-amino-4,6-dideoxy-D-glucose <=> NH3 + dTDP-3-oxo-4,6-dideoxy-D-glucose in the cytosol. dTDP-4-amino-4,6-dideoxy-D-glucose ammonia-lyase(dTDP-3-oxo-4,6-dideoxy-D-glucose-forming) (EC 4.3.1.-), encoded by 1624__SBML_DOT5SBML_DOT__peg_._604.

pentose phosphate pathway (oxidative branch) I
- NADP + D-glucose-6-phosphate <=> NADPH + H+ + 6-phospho-D-glucono-1-5-lactone in the cytosol. D-glucose-6-phosphate:NADP+ 1-oxidoreductase (EC 1.1.1.363, 1.1.1.49), encoded by 1624__SBML_DOT5SBML_DOT__peg_._1577.

2'-deoxymugineic acid phytosiderophore biosynthesis
- 3 S-Adenosyl-L-methionine <=> 4 H+ + 3 5-Methylthioadenosine + Nicotianamine in the cytosol. S-adenosyl-L-methionine:S-adenosyl-L-methionine 3-amino-3-carboxypropyltransferase (EC 2.5.1.43), encoded by 1624__SBML_DOT5SBML_DOT__peg_._1024.

superpathway of pentose and pentitol degradation
- D-Arabinonate <=> H2O + 2-Dehydro-3-deoxy-D-xylonate in the cytosol. D-Arabinonate hydro-lyase (EC 4.2.1.5), encoded by 1624__SBML_DOT5SBML_DOT__peg_._958.

enterobacterial common antigen biosynthesis
- UDP-N-acetylglucosamine + Undecaprenylphosphate => UMP + Undecaprenyl diphospho N-acetyl-glucosamine in the cytosol. UDP-N-acetyl-D-glucosamine:undecaprenyl-phosphate N-acetyl-D-glucosamine phosphotransferase (EC 2.7.8.33), no gene assigned.

superpathway of ergosterol biosynthesis I
- NADP + 2 PPi + H+ + Supraene => NADPH + 2 Farnesyldiphosphate in the cytosol. Squalene synthase (EC 2.5.1.21), no gene assigned.

L-leucine degradation I
- NAD + CoA + 4MOP => NADH + CO2 + Isovaleryl-CoA in the cytosol. 4-methyl-2-oxopentanoate:NAD+ oxidoreductase (CoA-mehtylpropanoylating) (EC 1.2.1.25), no gene assigned.

L-isoleucine degradation I
- NAD + CoA + 3MOP => NADH + CO2 + 2-Methylbutyryl-CoA in the cytosol. (S)-3-methyl-2-oxopentanoate:NAD+ 2-oxidoreductase (CoA-methylbutanoylating) (EC 1.2.1.-, 1.2.1.25), no gene assigned.